AGORA 1.03 Escherichia coli str. K-12 substr. MG1655: Folate metabolism
Organism: Escherichia coli str. K-12 substr. MG1655
27 reactions and 21 genes.

reaction | equation | compartment | EC | gene rule | PMID
4-amino-4-deoxychorismate synthase | chorismate + L-glutamine -> 4-amino-4-deoxychorismate + L-glutamate(1-) | cytosol | 2.6.1.85 | 511145.12.peg.1313 or 511145.12.peg.1889 or 511145.12.peg.3454 | -
4-aminobenzoate synthase | 4-amino-4-deoxychorismate -> 4-Aminobenzoate + H+ + pyruvate | cytosol | 4.1.3.38 | 511145.12.peg.1139 | -
dihydropteroate synthase | 2-Amino-4-hydroxy-6-hydroxymethyl-7,8-dihydropteridine + 4-Aminobenzoate -> Dihydropteroate + H2O | cytosol | - | 511145.12.peg.3270 | -
dihydrofolate synthase | ATP + Dihydropteroate + L-glutamate(1-) -> ADP + 7,8-Dihydrofolate + H+ + phosphate | cytosol | 6.3.2.12, 6.3.2.17 | 511145.12.peg.2410 | -
dihydrofolate reductase | 7,8-Dihydrofolate + NADP+ <-> Folate + NADPH | cytosol | - | 511145.12.peg.1677 or 511145.12.peg.49 | -
Dihydrofolate Reductase | 7,8-Dihydrofolate + H+ + NADPH <-> NADP+ + 5,6,7,8-Tetrahydrofolate | cytosol | 1.5.1.3 | 511145.12.peg.1677 or 511145.12.peg.49 | -
Folylpolyglutamate Synthetase | ATP + 4 L-glutamate(1-) + 5,6,7,8-Tetrahydrofolate -> pentaglutamyl folate (THF) + ADP + 3 H2O + H+ + phosphate | cytosol | - | 511145.12.peg.3339 | -
TetrahydrofolateL-glutamate gamma-ligase (ADP-forming) | ATP + L-glutamate(1-) + 5,6,7,8-Tetrahydrofolate -> ADP + H+ + phosphate + Tetrahydrofolyl-[Glu](2) | cytosol | 6.3.2.17 | 511145.12.peg.2410 | -
dihydropteroate synthase | 4-Aminobenzoate + 6-hydroxymethyl-dihydropterin pyrophosphate -> Dihydropteroate + Diphosphate | cytosol | 2.5.1.15 | 511145.12.peg.4235 | -
dihydropteroate synthase | 2-Amino-4-hydroxy-6-hydroxymethyl-7,8-dihydropteridine diphosphate + 4-Aminobenzoate -> Dihydropteroate + Diphosphate | cytosol | 2.5.1.15 | 511145.12.peg.3270 | -
Folylpolyglutamate Synthetase (10Fthf) | 10-Formyltetrahydrofolate + ATP + 4 L-glutamate(1-) -> 10-formyltetrahydrofolate-[Glu](5) + ADP + 3 H2O + H+ + phosphate | cytosol | - | 511145.12.peg.2410 | -
alkaline phosphatase (Dihydroneopterin) | 7,8-dihydroneopterin 3-triphosphate(4-) + 3 H2O -> Dihydroneopterin + 2 H+ + 3 phosphate | cytosol | 3.1.3.1 | 511145.12.peg.395 | -
dihydroneopterin aldolase | Dihydroneopterin -> 2-Amino-4-hydroxy-6-hydroxymethyl-7,8-dihydropteridine + glycolaldehyde | cytosol | - | 511145.12.peg.3151 | -
2-amino-4-hydroxy-6-hydroxymethyldihydropteridine diphosphokinase | 2-Amino-4-hydroxy-6-hydroxymethyl-7,8-dihydropteridine + ATP -> 2-Amino-4-hydroxy-6-hydroxymethyl-7,8-dihydropteridine diphosphate + AMP + H+ | cytosol | - | 511145.12.peg.147 | -
dihydroneopterin aldolase | Dihydroneopterin -> 6-hydroxymethyl dihydropterin + glycolaldehyde | cytosol | - | 511145.12.peg.4110 | -
6-hydroxymethyl-dihydropterin pyrophosphokinase | 6-hydroxymethyl dihydropterin + ATP -> 6-hydroxymethyl-dihydropterin pyrophosphate + AMP + H+ | cytosol | 2.7.6.3 | 511145.12.peg.245 | -
Dihydroneopterin triphosphate pyrophosphatase | 7,8-dihydroneopterin 3-triphosphate(4-) + H2O -> Dihydroneopterin monophosphate + H+ + Diphosphate | cytosol | 3.6.1.67 | 511145.12.peg.1944 | -
5-Formethyltetrahydrofolate Cyclo-Ligase | 5-formyltetrahydrofolate(2-) + ATP -> ADP + 5,10-Methenyltetrahydrofolate + phosphate | cytosol | 6.3.3.2 | 511145.12.peg.3006 | -
Methenyltetrahydrofolate Cyclohydrolase | H2O + 5,10-Methenyltetrahydrofolate <-> 10-Formyltetrahydrofolate + H+ | cytosol | 1.5.1.15, 3.5.4.9 | 511145.12.peg.550 | -
formyltetrahydrofolate deformylase | 10-Formyltetrahydrofolate + H2O -> Formate + H+ + 5,6,7,8-Tetrahydrofolate | cytosol | 3.5.1.10 | 511145.12.peg.1280 | -
Methylenetetrahydrofolate Dehydrogenase (NADP) | 5,10-Methylenetetrahydrofolate + NADP+ <-> 5,10-Methenyltetrahydrofolate + NADPH | cytosol | 1.5.1.5 | 511145.12.peg.550 | -
methylenetetrahydrofolate reductase NADPH2 | 5-Methyltetrahydrofolate + NADP+ <-> 2 H+ + 5,10-Methylenetetrahydrofolate + NADPH | cytosol | - | 511145.12.peg.4062 | -
5-Methyltetrahydrofolate:NAD+ Oxidoreductase / Ec:1.5.1.20 | 5-Methyltetrahydrofolate + NAD+ <-> 2 H+ + 5,10-Methylenetetrahydrofolate + NADH | cytosol | - | 511145.12.peg.4062 | -
GTP 7, 8-8, 9-Dihydrolase | GTP + H2O -> Formamidopyrimidine nucleoside triphosphate | cytosol | 3.5.4.16 | 511145.12.peg.2237 | -
Formamidopyrimidine Nucleoside Triphosphate 7, 8-8, 9-Dihydrolase | Formamidopyrimidine nucleoside triphosphate + H2O -> 2,5-Diaminopyrimidine nucleoside triphosphate + Formate + H+ | cytosol | 3.5.4.16 | 511145.12.peg.2237 | -
GTP 7, 8-8, 9-Dihydrolase | 2,5-Diaminopyrimidine nucleoside triphosphate -> 2,5-Diamino-6-(5-triphosphoryl-3,4-trihydroxy-2-oxopentyl)- amino-4-oxopyrimidine | cytosol | 3.5.4.16 | 511145.12.peg.2237 | -
2-Amino-4-Hydroxy-6- (Erythro-1, 2, 3-Trihydroxypropyl) Dihydropteridine Triphosphate 7, 8-8, 9-Dihydrolase | 7,8-dihydroneopterin 3-triphosphate(4-) + H2O -> 2,5-Diamino-6-(5-triphosphoryl-3,4-trihydroxy-2-oxopentyl)- amino-4-oxopyrimidine | cytosol | 3.5.4.16 | 511145.12.peg.2237 | -